iNbom (maureencarey/paradigm): Glycerophospholipid metabolism
Organism: an organism or community that the file does not name
48 reactions and 11 genes.
The model file names no subsystems; reactions are grouped by the subsystem or pathway that their identifiers have in BiGG, VMH, KEGG or MetaCyc, so a group may be only a fragment of its pathway.

- 2-Acyl-sn-glycero-3-phosphoglycerol (n-C12:0) + ATP + Dodecanoate (n-C12:0) => AMP + Phosphatidylglycerol (didodecanoyl, n-C12:0) + Diphosphate in the cytoplasm. 2-acyl-glycerophospho-glycerol acyltransferase (n-C12:0), no gene assigned. MetaNetX MNXR94771.
- 2-Acyl-sn-glycero-3-phosphoglycerol (n-C14:1) + ATP + Tetradecenoate (n-C14:1) => AMP + Phosphatidylglycerol (ditetradec-7-enoyl, n-C14:1) + Diphosphate in the cytoplasm. 2-acyl-glycerophospho-glycerol acyltransferase (n-C14:1), no gene assigned. MetaNetX MNXR94773.
- CTP + H+ + 1,2-dihexadec-9-enoyl-sn-glycerol 3-phosphate => CDP-1,2-dihexadec-9-enoylglycerol + Diphosphate in the cytoplasm. CDP-diacylglycerol synthetase (n-C16:1) (EC 2.7.7.41), no gene assigned. MetaNetX MNXR97159.
- CTP + 3 H+ + 1-(9Z)-octadecenoyl,2-hexadecanoyl-sn-glycerol 3-phosphate => CDP-1-(11Z)-octadecenoyl,2-hexadecanoyl-sn-glycerol + Diphosphate in the cytoplasm. CDP-diacylglycerol synthetase (18:1(9Z)/16:0), no gene assigned. MetaNetX MNXR96549.
- 1-Acyl-sn-glycero-3-phosphoethanolamine (n-C18:0) + H2O => Sn-Glycero-3-phosphoethanolamine + H+ + Octadecanoate (n-C18:0) in the cytoplasm. Lysophospholipase (18:0), no gene assigned. MetaNetX MNXR143196.
- Sn-Glycero-3-phosphoethanolamine + H2O => Ethanolamine + Glycerol 3-phosphate + H+ in the cytoplasm. Glycerophosphodiester phosphodiesterase (Glycerophosphoethanolamine) (EC 3.1.4.2, 3.1.4.46), encoded by NBO_48g0008. Rhea 29319, 29322; KEGG R01470; MetaNetX MNXR100411.
- ATP + Ethanolamine => ADP + Ethanolamine phosphate + H+ in the cytoplasm. Ethanolamine kinase (EC 2.7.1.82), encoded by NBO_61g0009. Rhea 13071, 13069; KEGG R01468; MetaNetX MNXR97969.
- CTP + Ethanolamine phosphate + H+ => CDPethanolamine + Diphosphate in the cytoplasm. Phosphoethanolamine cytidyltransferase (EC 2.7.7.14), no gene assigned. Rhea 24594, 24595; KEGG R02038; MetaNetX MNXR102498.
- 1,2-Diacyl-sn-glycerol (1-octadecanoyl,2-(9Z)-octadecenoyl, 18:0/18:1(9Z)) + CDPethanolamine => CMP + H+ + Phosphatidylethanolamine (18:0/18:1(9Z)) in the cytoplasm. CDP-ethanolamine: diacylglycerol ethanolamine phosphotransferase (18:0/18:1(9Z)), no gene assigned. MetaNetX MNXR97970.
- 1,2-Diacyl-sn-glycerol (1-(11Z)-octadecenoyl,2-(9Z)-octadecenoyl, 18:1(11Z)/18:1(9Z)) + CDPethanolamine => CMP + H+ + Phosphatidylethanolamine (18:1(11Z)/18:1(9Z)) in the cytoplasm. CDP-ethanolamine: diacylglycerol ethanolamine phosphotransferase (18:1(11Z)/18:1(9Z)), no gene assigned. MetaNetX MNXR97971.
- H2O + Phosphatidylethanolamine (18:1(11Z)/18:1(9Z)) => Ethanolamine + H+ + 1-(11Z)-octadecenoyl,2-(9Z)-octadecenoyl-sn-glycerol 3-phosphate in the cytoplasm. Phospholipase D (18:1(11Z)/18:1(9Z)), no gene assigned. MetaNetX MNXR103029.
- 1,2-Diacyl-sn-glycerol (1,2-di-(9Z)-octadecenoyl, 18:1(9Z)/18:1(9Z)) + CDPethanolamine => CMP + H+ + Phosphatidylethanolamine (18:1(9Z)/18:1(9Z)) in the cytoplasm. CDP-ethanolamine: diacylglycerol ethanolamine phosphotransferase (18:1(9Z)/18:1(9Z)), no gene assigned. MetaNetX MNXR97972.
- Glycerol 3-phosphate + Menaquinone 7 => Dihydroxyacetone phosphate + Menaquinol 7 in the cytoplasm. Glycerol 3 phosphate dehydrogenase  menaquinone 7, no gene assigned. MetaNetX MNXR99879.
- Dihydroxyacetone phosphate + H+ + NADH => Glycerol 3-phosphate + NAD+ in the cytoplasm. Glycerol 3 phosphate dehydrogenase  NAD (EC 1.1.1.94, 1.1.1.8), encoded by NBO_1059gi002. Rhea 11095, 11092; KEGG R00842; MetaNetX MNXR99876.
- Dihydroxyacetone phosphate + Hydrogen peroxide => Glycerol 3-phosphate + O2 in the cytoplasm. Glycerol-3-phosphate oxidase (EC 1.1.3.21), no gene assigned. Rhea 18369, 18372; KEGG R00846; MetaNetX MNXR99890.
- 2-Acyl-sn-glycero-3-phosphoglycerol (n-C18:0) + ATP + Octadecanoate (n-C18:0) => AMP + Phosphatidylglycerol (dioctadecanoyl, n-C18:0) + Diphosphate in the cytoplasm. 2-acyl-glycerophospho-glycerol acyltransferase (n-C18:0), no gene assigned. MetaNetX MNXR94776.
- 2-Acyl-sn-glycero-3-phosphoethanolamine (n-C18:0) + ATP + Octadecanoate (n-C18:0) => AMP + Phosphatidylethanolamine (dioctadecanoyl, n-C18:0) + Diphosphate in the cytoplasm. 2-acyl-glycerophospho-ethanolamine acyltransferase (n-C18:0) (EC 2.3.1.40), no gene assigned. MetaNetX MNXR94762.
- 1-Acyl-sn-glycero-3-phosphoethanolamine (18:1(9Z)) + H2O => Sn-Glycero-3-phosphoethanolamine + H+ + Octadecenoate (18:1(9Z)) in the cytoplasm. Lysophospholipase (18:1(9Z)), no gene assigned. MetaNetX MNXR101198.
- 2-Acyl-sn-glycero-3-phosphoethanolamine (n-C14:0) + ATP + Tetradecanoate (n-C14:0) => AMP + Phosphatidylethanolamine (ditetradecanoyl, n-C14:0) + Diphosphate in the cytoplasm. 2-acyl-glycerophospho-ethanolamine acyltransferase (n-C14:0), no gene assigned. MetaNetX MNXR94758.
- 2-Acyl-sn-glycero-3-phosphoethanolamine (n-C16:0) + ATP + Hexadecanoate (n-C16:0) => AMP + Phosphatidylethanolamine (dihexadecanoyl, n-C16:0) + Diphosphate in the cytoplasm. 2-acyl-glycerophospho-ethanolamine acyltransferase (n-C16:0) (EC 2.3.1.40), no gene assigned. MetaNetX MNXR94760.
- 2-Acyl-sn-glycero-3-phosphoglycerol (n-C16:1) + ATP + Hexadecenoate (n-C16:1) => AMP + Phosphatidylglycerol (dihexadec-9-enoyl, n-C16:1) + Diphosphate in the cytoplasm. 2-acyl-glycerophospho-glycerol acyltransferase (n-C16:1), no gene assigned. MetaNetX MNXR94775.
- CTP + H+ + 1,2-didodecanoyl-sn-glycerol 3-phosphate => CDP-1,2-didodecanoylglycerol + Diphosphate in the cytoplasm. CDP-diacylglycerol synthetase (n-C12:0) (EC 2.7.7.41), no gene assigned. MetaNetX MNXR97154.
- CTP + H+ + 1,2-ditetradec-7-enoyl-sn-glycerol 3-phosphate => CDP-1,2-ditetradec-7-enoylglycerol + Diphosphate in the cytoplasm. CDP-diacylglycerol synthetase (n-C14:1) (EC 2.7.7.41), no gene assigned. MetaNetX MNXR97156.
- CTP + H+ + 1,2-dihexadecanoyl-sn-glycerol 3-phosphate => CDP-1,2-dihexadecanoylglycerol + Diphosphate in the cytoplasm. CDP-diacylglycerol synthetase (n-C16:0) (EC 2.7.7.41), no gene assigned. MetaNetX MNXR97157.
- 2-Acyl-sn-glycero-3-phosphoethanolamine (n-C14:1) + ATP + Tetradecenoate (n-C14:1) => AMP + Phosphatidylethanolamine (ditetradec-7-enoyl, n-C14:1) + Diphosphate in the cytoplasm. 2-acyl-glycerophospho-ethanolamine acyltransferase (n-C14:1), no gene assigned. MetaNetX MNXR94759.
- 2-Acyl-sn-glycero-3-phosphoglycerol (n-C16:0) + ATP + Hexadecanoate (n-C16:0) => AMP + Phosphatidylglycerol (dihexadecanoyl, n-C16:0) + Diphosphate in the cytoplasm. 2-acyl-glycerophospho-glycerol acyltransferase (n-C16:0), no gene assigned. MetaNetX MNXR94774.
- CTP + H+ + 1,2-ditetradecanoyl-sn-glycerol 3-phosphate => CDP-1,2-ditetradecanoylglycerol + Diphosphate in the cytoplasm. CDP-diacylglycerol synthetase (n-C14:0) (EC 2.7.7.41), no gene assigned. MetaNetX MNXR97155.
- Choline phosphate + CTP + H+ => CDPcholine + Diphosphate in the cytoplasm. Choline phosphate cytididyltransferase (EC 2.7.7.15), no gene assigned. Rhea 19000, 18997; KEGG R01890; MetaNetX MNXR96686.
- CTP + 3 H+ + 1-(11Z)-octadecenoyl,2-hexadecanoyl-sn-glycerol 3-phosphate => CDP-1-(9Z)-octadecenoyl,2-hexadecanoyl-sn-glycerol + Diphosphate in the cytoplasm. CDP-diacylglycerol synthetase (18:1(11Z)/16:0), no gene assigned. MetaNetX MNXR96548.
- 1-Acyl-sn-glycero-3-phosphoethanolamine (18:1(11Z)) + H2O => Sn-Glycero-3-phosphoethanolamine + H+ + Octadecenoate (n-C18:1) in the cytoplasm. Lysophospholipase (18:1(11Z)), no gene assigned. MetaNetX MNXR101197.
- 2-Acyl-sn-glycero-3-phosphoethanolamine (n-C18:1) + ATP + Octadecenoate (n-C18:1) => AMP + Phosphatidylethanolamine (dioctadec-11-enoyl, n-C18:1) + Diphosphate in the cytoplasm. 2-acyl-glycerophospho-ethanolamine acyltransferase (n-C18:1), no gene assigned. MetaNetX MNXR94763.
- 2-Acyl-sn-glycero-3-phosphoglycerol (n-C18:1) + ATP + Octadecenoate (n-C18:1) => AMP + Phosphatidylglycerol (dioctadec-11-enoyl, n-C18:1) + Diphosphate in the cytoplasm. 2-acyl-glycerophospho-glycerol acyltransferase (n-C18:1), no gene assigned. MetaNetX MNXR94777.
- 1-Acyl-sn-glycero-3-phosphoethanolamine (18:2(9Z,12Z)) + H2O => Sn-Glycero-3-phosphoethanolamine + H+ + Linoleic acid (all cis C18:2) n-6 in the cytoplasm. Lysophospholipase (18:2(9Z,12Z)), no gene assigned. MetaNetX MNXR101199.
- 2-Acyl-sn-glycero-3-phosphoethanolamine (n-C12:0) + ATP + Dodecanoate (n-C12:0) => AMP + Phosphatidylethanolamine (didodecanoyl, n-C12:0) + Diphosphate in the cytoplasm. 2-acyl-glycerophospho-ethanolamine acyltransferase (n-C12:0), no gene assigned. MetaNetX MNXR94757.
- 2-Acyl-sn-glycero-3-phosphoethanolamine (n-C16:1) + ATP + Hexadecenoate (n-C16:1) => AMP + Phosphatidylethanolamine (dihexadec-9enoyl, n-C16:1) + Diphosphate in the cytoplasm. 2-acyl-glycerophospho-ethanolamine acyltransferase (n-C16:1), no gene assigned. MetaNetX MNXR94761.
- 2-Acyl-sn-glycero-3-phosphoglycerol (n-C14:0) + ATP + Tetradecanoate (n-C14:0) => AMP + Phosphatidylglycerol (ditetradecanoyl, n-C14:0) + Diphosphate in the cytoplasm. 2-acyl-glycerophospho-glycerol acyltransferase (n-C14:0), no gene assigned. MetaNetX MNXR94772.
- CTP + H+ + 1,2-dioctadecanoyl-sn-glycerol 3-phosphate => CDP-1,2-dioctadecanoylglycerol + Diphosphate in the cytoplasm. CDP-diacylglycerol synthetase (n-C18:0) (EC 2.7.7.41), no gene assigned. MetaNetX MNXR97160.
- CTP + H+ + 1,2-dioctadec-11-enoyl-sn-glycerol 3-phosphate => CDP-1,2-dioctadec-11-enoylglycerol + Diphosphate in the cytoplasm. CDP-diacylglycerol synthetase (n-C18:1) (EC 2.7.7.41), no gene assigned. MetaNetX MNXR97161.
- CDP-diacylglycerol(2-) + Myo-Inositol => CMP + H+ + 1-phosphatidyl-1D-myo-inositol(1-) in the cytoplasm. Phosphatidylinositol synthase (Homo sapiens) (EC 2.7.8.11), encoded by NBO_83g0003 or NBO_362g0011. Rhea 11583, 11582; KEGG R01802; MetaNetX MNXR96545.
- ATP + 1-phosphatidyl-1D-myo-inositol(1-) => ADP + H+ + 1-phosphatidyl-1D-myo-inositol 4-phosphate(3-) in the cytoplasm. Phosphatidylinositol 4-kinase (EC 2.7.1.67), encoded by NBO_11g0071 or NBO_11g0075 or NBO_31g0011 or NBO_1570g0001. Rhea 19879, 19877; KEGG R03361; MetaNetX MNXR102843.
- ATP + 1-phosphatidyl-1D-myo-inositol 4-phosphate(3-) => ADP + H+ + Phosphatidylinositol 4,5-bisphosphate in the cytoplasm. Phosphatidylinositol 4-phosphate 5-kinase (EC 2.7.1.68), encoded by NBO_16g0056 or NBO_386g0018. Rhea 14428, 14426; KEGG R03469; MetaNetX MNXR102789.
- H2O + 1,2-dihexadecanoyl-sn-glycerol 3-phosphate => 1,2-Diacyl-sn-glycerol (dihexadecanoyl, n-C16:0) + Phosphate in the cytoplasm. Phosphatidate phosphatase (n-C16:0) (EC 3.1.3.4), no gene assigned. MetaNetX MNXR102350.
- Oxidized ferredoxin + 4 NADPH + O2 + Phosphatidylglycerol (1-(11Z)-octadecenoyl,2-hexadecanoyl, 18:1(11Z)/16:0) => Reduced ferredoxin + 2 H2O + 4 NADP+ + Phosphatidylglycerol (1-(11Z)-octadecenoyl,2-(3E)-hexadecenoyl, 18:1(11Z)/16:1(3E)) in the cytoplasm. Phosphatidylglycerol palmitate-delta3t-desaturase (18:1(11Z)/16:1(3E)), no gene assigned. MetaNetX MNXR102529.
- Oxidized ferredoxin + 4 NADPH + O2 + Phosphatidylglycerol (1-(9Z)-octadecenoyl,2-hexadecanoyl, 18:1(9Z)/16:0) => Reduced ferredoxin + 2 H2O + 4 NADP+ + Phosphatidylglycerol (1-(9Z)-octadecenoyl,2-(3E)-hexadecenoyl, 18:1(9Z)/16:1(3E)) in the cytoplasm. Phosphatidylglycerol palmitate-delta3t-desaturase (18:1(9Z)/16:1(3E)), no gene assigned. MetaNetX MNXR102530.
- Oxidized ferredoxin + 4 NADPH + O2 + Phosphatidylglycerol (1-(9Z)-octadecenoyl,2-hexadecanoyl, 18:1(9Z)/16:0) => Reduced ferredoxin + 2 H2O + 4 NADP+ + Phosphatidylglycerol (1-(9Z,12Z)-octadecadienoyl,2-hexadecanoyl, 18:2(9Z,12Z)/16:0) in the cytoplasm. Omega-6 desaturase (18:2(9Z,12Z)/16:0) (PG), no gene assigned. MetaNetX MNXR102609.
- Oxidized ferredoxin + 4 NADPH + O2 + Phosphatidylglycerol (1-(9Z,12Z)-octadecadienoyl,2-hexadecanoyl, 18:2(9Z,12Z)/16:0) => Reduced ferredoxin + 2 H2O + 4 NADP+ + Phosphatidylglycerol (1-(9Z,12Z)-octadecadienoyl,2-(3E)-hexadecenoyl, 18:2(9Z,12Z)/16:1(3E)) in the cytoplasm. Phosphatidylglycerol palmitate-delta3t-desaturase (18:2(9Z,12Z)/16:1(3E)), no gene assigned. MetaNetX MNXR102531.
- Oxidized ferredoxin + 4 NADPH + O2 + Phosphatidylglycerol (1-(9Z,12Z)-octadecadienoyl,2-hexadecanoyl, 18:2(9Z,12Z)/16:0) => Reduced ferredoxin + 2 H2O + 4 NADP+ + Phosphatidylglycerol (1-(9Z,12Z,15Z)-octadecatrienoyl,2-hexadecanoyl, 18:3(9Z,12Z,15Z)/16:0) in the cytoplasm. Omega-3 desaturase (18:3(9Z,12Z,15Z)/16:0) (PG), no gene assigned. MetaNetX MNXR102608.
- Oxidized ferredoxin + 4 NADPH + O2 + Phosphatidylglycerol (1-(9Z,12Z,15Z)-octadecatrienoyl,2-hexadecanoyl, 18:3(9Z,12Z,15Z)/16:0) => Reduced ferredoxin + 2 H2O + 4 NADP+ + Phosphatidylglycerol (1-(9Z,12Z,15Z)-octadecatrienoyl,2-(3E)-hexadecenoyl, 18:3(9Z,12Z,15Z)/16:1(3E)) in the cytoplasm. Phosphatidylglycerol palmitate-delta3t-desaturase (18:3(9Z,12Z,15Z)/16:1(3E)), no gene assigned. MetaNetX MNXR102532.